Path2Models BMID000000142125: C5-Branched dibasic acid metabolism
Organism: Blattabacterium sp. (Panesthia angustipennis spadica) str. BPAA
5 reactions and 7 genes.
The model assigns no subsystems; reactions are grouped by the KEGG pathway of their KEGG reaction, so a group may be only a fragment of its pathway. Arrows are two-way because the pipeline did not curate directions.

reaction | equation | compartment | EC | gene rule | PMID
MNXR15483_i: R03898 | H2O + citraconate(2-) ⇌ D-erythro-3-methylmalate(2-) | intracellular | 4.2.1.35 | BPAA_564 or BPAA_565 | -
MNXR14719_i: (2R,3S)-3-methylmalate:NAD+ oxidoreductase | NADH(2-) + CO(2) + 2-oxobutanoate ⇌ D-erythro-3-methylmalate(2-) + NAD(+) | intracellular | 1.1.1.85, 1.1.1.n5 | BPAA_563 | -
MNXR7636_i: (R)-2-Methylmalate hydro-lyase | H2O + citraconate(2-) ⇌ D-citramalate(2-) | intracellular | 4.2.1.35 | BPAA_564 or BPAA_565 | -
MNXR392_i: pyruvate:pyruvate acetaldehydetransferase (decarboxylating) | H(+) + 2 pyruvate ⇌ CO(2) + 2-acetyllactate | intracellular | 2.2.1.6, 4.1.3.18 | BPAA_081 or BPAA_082 | -
MNXR3139_i: Itaconate:CoA ligase (ADP-forming) | CoA + itaconate(2-) + ATP ⇌ itaconyl-CoA(5-) + ADP + phosphate | intracellular | 6.2.1.5 | BPAA_048 or BPAA_593 | -